One subsystem of BOFsensitivity_Pt (jdtibochab/sensitivityAnalysis), a genome-scale metabolic model of Phaeodactylum tricornutum CCAP 1055/1: 126 reactions and 17 genes.

- 2 Hydrogen peroxide -> 2 H2O + O2 in the peroxisome. Catalase A  peroxisomal (EC 1.11.1.21, 1.11.1.6), encoded by PHATRDRAFT_18572 or PHATRDRAFT_22418.
- Lignocericyl coenzyme A + FAD -> (2E)-tetracosenoyl-CoA + FADH2 in the peroxisome. Acyl-CoA oxidase (24:0), encoded by AOX1.
- H2O + (2E)-tetracosenoyl-CoA -> 3-hydroxytetracosanoyl-CoA in the peroxisome. Enoyl-CoA hydratase (24:1(2E)), encoded by FAO1.
- NAD+ + 3-hydroxytetracosanoyl-CoA -> H+ + NADH + 3-oxo-tetracosanoyl-CoA in the peroxisome. 3-hydroxacyl-CoA dehydrogenase (24:0), encoded by FAO1.
- CoA + 3-oxo-tetracosanoyl-CoA -> Acetyl-CoA + Docosanoyl-CoA in the peroxisome. Beta-ketoacyl CoA thiolase (24:0), encoded by KCT1.
- Docosanoyl-CoA + FAD -> FADH2 + (2E)-docosenoyl-CoA in the peroxisome. Acyl-CoA oxidase (22:0), encoded by AOX1.
- H2O + (2E)-docosenoyl-CoA -> 3-hydroxydocosanoyl-CoA in the peroxisome. Enoyl-CoA hydratase (22:1(2E)), encoded by FAO1.
- NAD+ + 3-hydroxydocosanoyl-CoA -> H+ + NADH + 3-oxo-docosanoyl-CoA in the peroxisome. 3-hydroxacyl-CoA dehydrogenase (22:0), encoded by FAO1.
- CoA + 3-oxo-docosanoyl-CoA -> Acetyl-CoA + Arachidyl coenzyme A in the peroxisome. Beta-ketoacyl CoA thiolase (22:0), encoded by KCT1.
- Arachidyl coenzyme A + FAD -> FADH2 + (2E)-eicosenoyl-CoA in the peroxisome. Acyl-CoA oxidase (20:0), encoded by AOX1.
- H2O + (2E)-eicosenoyl-CoA -> 3-hydroxyeicosanoyl-CoA in the peroxisome. Enoyl-CoA hydratase (20:1(2E)), encoded by FAO1.
- NAD+ + 3-hydroxyeicosanoyl-CoA -> H+ + NADH + 3-oxo-eicosanoyl-CoA in the peroxisome. 3-hydroxacyl-CoA dehydrogenase (20:0), encoded by FAO1.
- CoA + 3-oxo-eicosanoyl-CoA -> Acetyl-CoA + Octadecanoyl-coa in the peroxisome. Beta-ketoacyl CoA thiolase (20:0), encoded by KCT1.
- FAD + Octadecanoyl-coa -> FADH2 + Trans-Octadec-2-enoyl-CoA in the peroxisome. Acyl-CoA oxidase (18:0), encoded by AOX1.
- H2O + Trans-Octadec-2-enoyl-CoA -> (S)-3-Hydroxyoctadecanoyl-CoA in the peroxisome. 3 hydroxyacyl CoA dehydratase  3 hydroxyoctadecanoyl CoA   peroxisomal (EC 4.2.1.134, 4.2.1.17), encoded by FAO1.
- NAD+ + (S)-3-Hydroxyoctadecanoyl-CoA -> H+ + NADH + 3-Oxooctadecanoyl-CoA in the peroxisome. 3 hydroxyacyl CoA dehydrogenase  3 oxooctadecanoyl CoA   peroxisomal (EC 1.1.1.35), encoded by FAO1.
- CoA + 3-Oxooctadecanoyl-CoA -> Acetyl-CoA + Palmitoyl-CoA (n-C16:0CoA) in the peroxisome. Acetyl CoA acyltransferase  hexadecanoyl CoA   peroxisomal, encoded by KCT1.
- FAD + Palmitoyl-CoA (n-C16:0CoA) -> FADH2 + Trans-Hexadec-2-enoyl-CoA in the peroxisome. Palmitoyl-CoA:oxygen 2-oxidoreductase (EC 1.3.3.6, 1.3.8.7, 1.3.8.8), encoded by AOX1.
- H2O + Trans-Hexadec-2-enoyl-CoA -> (S)-3-Hydroxyhexadecanoyl-CoA in the peroxisome. 3 hydroxyacyl CoA dehydratase  3 hydroxyhexadecanoyl CoA   peroxisomal (EC 4.2.1.17, 4.2.1.74), encoded by FAO1.
- NAD+ + (S)-3-Hydroxyhexadecanoyl-CoA -> H+ + NADH + 3-Oxohexadecanoyl-CoA in the peroxisome. 3 hydroxyacyl CoA dehydrogenase  3 oxohexadecanoyl CoA   peroxisomal (EC 1.1.1.211, 1.1.1.35), encoded by FAO1.
- CoA + 3-Oxohexadecanoyl-CoA -> Acetyl-CoA + Tetradecanoyl-CoA (n-C14:0CoA) in the peroxisome. Acetyl CoA acyltransferase  tetradecanoyl CoA   peroxisomal (EC 2.3.1.155, 2.3.1.16, 2.3.1.9), encoded by KCT1.
- FAD + Tetradecanoyl-CoA (n-C14:0CoA) -> FADH2 + Trans-Tetradec-2-enoyl-CoA in the peroxisome. Tetradecanoyl-CoA:(acceptor) 2,3-oxidoreductase (EC 1.3.3.6, 1.3.8.7, 1.3.8.8), encoded by AOX1.
- H2O + Trans-Tetradec-2-enoyl-CoA -> (S)-3-Hydroxytetradecanoyl-CoA in the peroxisome. 3 hydroxyacyl CoA dehydratase  3 hydroxytetradecanoyl CoA   peroxisomal (EC 4.2.1.17, 4.2.1.74), encoded by FAO1.
- NAD+ + (S)-3-Hydroxytetradecanoyl-CoA -> H+ + NADH + 3-Oxotetradecanoyl-CoA in the peroxisome. 3 Hydroxyacyl CoA dehydrogenase  3 oxotetradecanoyl CoA   peroxisomal (EC 1.1.1.211, 1.1.1.35), encoded by FAO1.
- CoA + 3-Oxotetradecanoyl-CoA -> Acetyl-CoA + Dodecanoyl-CoA (n-C12:0CoA) in the peroxisome. Acetyl CoA C acetyltransferase  dodecanoyl   peroxisomal (EC 2.3.1.16, 2.3.1.9), encoded by KCT1.
- FAD + Dodecanoyl-CoA (n-C12:0CoA) -> FADH2 + Trans-Dodec-2-enoyl-CoA in the peroxisome. Lauroyl-CoA:(acceptor) 2,3-oxidoreductase (EC 1.3.3.6, 1.3.8.7, 1.3.8.8), encoded by AOX1.
- H2O + Trans-Dodec-2-enoyl-CoA -> (S)-3-Hydroxydodecanoyl-CoA in the peroxisome. 3 hydroxyacyl CoA dehydratase  3 hydroxydodecanoyl CoA   peroxisomal (EC 4.2.1.17, 4.2.1.74), encoded by FAO1.
- NAD+ + (S)-3-Hydroxydodecanoyl-CoA -> H+ + NADH + 3-Oxododecanoyl-CoA in the peroxisome. 3 hydroxyacyl CoA dehydrogenase  3 oxodecanoyl CoA   peroxisomal (EC 1.1.1.211, 1.1.1.35), encoded by FAO1.
- CoA + 3-Oxododecanoyl-CoA -> Acetyl-CoA + Decanoyl-CoA (n-C10:0CoA) in the peroxisome. Acetyl CoA C acyltransferase  decanoyl CoA   peroxisomal (EC 2.3.1.9), encoded by KCT1.
- FAD + Decanoyl-CoA (n-C10:0CoA) -> FADH2 + Trans-Dec-2-enoyl-CoA in the peroxisome. Decanoyl-CoA:(acceptor) 2,3-oxidoreductase (EC 1.3.99.3), encoded by AOX1.
- H2O + Trans-Dec-2-enoyl-CoA -> (S)-3-Hydroxydecanoyl-CoA in the peroxisome. 3 hydroxyacyl CoA dehydratase  3 hydroxydecanoyl CoA   peroxisomal (EC 4.2.1.17, 4.2.1.74), encoded by FAO1.
- NAD+ + (S)-3-Hydroxydecanoyl-CoA -> H+ + NADH + 3-Oxodecanoyl-CoA in the peroxisome. 3 hydroxyacyl CoA dehydrogenase  3 oxodecanoyl CoA   peroxisomal (EC 1.1.1.211, 1.1.1.35), encoded by FAO1.
- CoA + 3-Oxodecanoyl-CoA -> Acetyl-CoA + Octanoyl-CoA (n-C8:0CoA) in the peroxisome. Acetyl CoA C acetyltransferase  octanoyl CoA   peroxisomal (EC 2.3.1.16, 2.3.1.9), encoded by KCT1.
- C20:4-CoA + FAD -> FADH2 + (2E,5Z,8Z,11Z,14Z)-eicosapentaenoyl-CoA in the peroxisome. Acyl-CoA oxidase (20:4(5Z,8Z,11Z,14Z)), encoded by AOX1.
- H2O + (2E,5Z,8Z,11Z,14Z)-eicosapentaenoyl-CoA -> 3-hydroxy-(5Z,8Z,11Z,14Z)-eicosatetraenoyl-CoA in the peroxisome. Enoyl-CoA hydratase (20:5(2E,5Z,8Z,11Z,14Z)), encoded by FAO1.
- NAD+ + 3-hydroxy-(5Z,8Z,11Z,14Z)-eicosatetraenoyl-CoA -> H+ + NADH + 3-oxo-(5Z,8Z,11Z,14Z)-eicosatetraenoyl-CoA in the peroxisome. 3-hydroxacyl-CoA dehydrogenase (20:4 3-hydroxy-(5Z,8Z,11Z,14Z)), encoded by FAO1.
- CoA + 3-oxo-(5Z,8Z,11Z,14Z)-eicosatetraenoyl-CoA -> Acetyl-CoA + (3Z,6Z,9Z,12Z)-octadecatetraenoyl-CoA in the peroxisome. Beta-ketoacyl CoA thiolase (20:4 3-oxo-(5Z,8Z,11Z,14Z)), encoded by KCT1.
- (3Z,6Z,9Z,12Z)-octadecatetraenoyl-CoA -> (2E,6Z,9Z,12Z)-octadecatetraenoyl-CoA in the peroxisome. Delta-3(Z)-Delta-2(E)-enoyl-CoA isomerase (18:4(3Z,6Z,9Z,12Z)), encoded by FAO1.
- H2O + (2E,6Z,9Z,12Z)-octadecatetraenoyl-CoA -> 3-hydroxy-(6Z,9Z,12Z)-octadecatrienoyl-CoA in the peroxisome. Enoyl-CoA hydratase (18:4(2E,6Z,9Z,12Z)), encoded by FAO1.
- NAD+ + 3-hydroxy-(6Z,9Z,12Z)-octadecatrienoyl-CoA -> H+ + NADH + 3-oxo-(6Z,9Z,12Z)-octadecatrienoyl-CoA in the peroxisome. 3-hydroxacyl-CoA dehydrogenase (18:3 3-hydroxy-(6Z,9Z,12Z)), encoded by FAO1.
- CoA + 3-oxo-(6Z,9Z,12Z)-octadecatrienoyl-CoA -> Acetyl-CoA + (4Z,7Z,10Z)-hexadecatrienoyl-CoA in the peroxisome. Beta-ketoacyl CoA thiolase (18:3 3-oxo-(6Z,9Z,12Z)), encoded by KCT1.
- FAD + (4Z,7Z,10Z)-hexadecatrienoyl-CoA -> FADH2 + (2E,4Z,7Z,10Z)-hexadecatetraenoyl-CoA in the peroxisome. Acyl-CoA oxidase (16:3(4Z,7Z,10Z)), encoded by AOX1.
- H+ + NADPH + (2E,4Z,7Z,10Z)-hexadecatetraenoyl-CoA -> NADP+ + (3E,7Z,10Z)-hexadecatrienoyl-CoA in the peroxisome. 2,4-dienoyl-CoA reductase (NADPH) (16:4(2E,4Z,7Z,10Z)), encoded by DER1.
- (3E,7Z,10Z)-hexadecatrienoyl-CoA -> (2E,7Z,10Z)-hexadecatrienoyl-CoA in the peroxisome. Delta-3(Z)-Delta-2(E)-enoyl-CoA isomerase (16:3(3E,7Z,10Z)), encoded by FAO1.
- H2O + (2E,7Z,10Z)-hexadecatrienoyl-CoA -> 3-hydroxy-(7Z,10Z)-hexadecadienoyl-CoA in the peroxisome. Enoyl-CoA hydratase (16:3(2E,7Z,10Z)), encoded by FAO1.
- NAD+ + 3-hydroxy-(7Z,10Z)-hexadecadienoyl-CoA -> H+ + NADH + 3-oxo-(7Z,10Z)-hexadecadienoyl-CoA in the peroxisome. 3-hydroxacyl-CoA dehydrogenase (16:2 3-hydroxy-(7Z,10Z)), encoded by FAO1.
- CoA + 3-oxo-(7Z,10Z)-hexadecadienoyl-CoA -> Acetyl-CoA + (5Z,8Z)-tetradecadienoyl-CoA in the peroxisome. Beta-ketoacyl CoA thiolase (16:2 3-oxo-(7Z,10Z)), encoded by KCT1.
- FAD + (5Z,8Z)-tetradecadienoyl-CoA -> FADH2 + (2E,5Z,8Z)-tetradecatrienoyl-CoA in the peroxisome. Acyl-CoA oxidase (14:2(5Z,8Z)), encoded by AOX1.
- H2O + (2E,5Z,8Z)-tetradecatrienoyl-CoA -> 3-hydroxy-(5Z,8Z)-tetradecadienoyl-CoA in the peroxisome. Enoyl-CoA hydratase (14:3(2E,5Z,8Z)), encoded by FAO1.
- NAD+ + 3-hydroxy-(5Z,8Z)-tetradecadienoyl-CoA -> H+ + NADH + 3-oxo-(5Z,8Z)-tetradecadienoyl-CoA in the peroxisome. 3-hydroxacyl-CoA dehydrogenase (14:2 3-hydroxy-(5Z,8Z)), encoded by FAO1.
- CoA + 3-oxo-(5Z,8Z)-tetradecadienoyl-CoA -> Acetyl-CoA + (3Z,6Z)-dodecadienoyl-CoA in the peroxisome. Beta-ketoacyl CoA thiolase (14:2 3-oxo-(5Z,8Z)), encoded by KCT1.
- (3Z,6Z)-dodecadienoyl-CoA -> (2E,6Z)-dodecadienoyl-CoA in the peroxisome. Delta-3(Z)-Delta-2(E)-enoyl-CoA isomerase (12:2(3Z,6Z)), encoded by FAO1.
- H2O + (2E,6Z)-dodecadienoyl-CoA -> 3-hydroxy-(6Z)-dodecenoyl-CoA in the peroxisome. Enoyl-CoA hydratase (12:2(2E,6Z)), encoded by FAO1.
- NAD+ + 3-hydroxy-(6Z)-dodecenoyl-CoA -> H+ + NADH + 3-oxo-(6Z)-dodecenoyl-CoA in the peroxisome. 3-hydroxacyl-CoA dehydrogenase (12:1 3-hydroxy-(6Z)), encoded by FAO1.
- CoA + 3-oxo-(6Z)-dodecenoyl-CoA -> Acetyl-CoA + (4Z)-decenoyl-CoA in the peroxisome. Beta-ketoacyl CoA thiolase (12:1 3-oxo-(6Z)), encoded by KCT1.
- FAD + (4Z)-decenoyl-CoA -> FADH2 + (2E,4Z)-decadienoyl-CoA in the peroxisome. Acyl-CoA oxidase (10:1(4Z)), encoded by AOX1.
- H+ + NADPH + (2E,4Z)-decadienoyl-CoA -> NADP+ + (3E)-decenoyl-CoA in the peroxisome. 2,4-dienoyl-CoA reductase (NADPH) (10:2(2E,4Z)), encoded by DER1.
- (3E)-decenoyl-CoA -> Trans-Dec-2-enoyl-CoA in the peroxisome. Delta-3(Z)-Delta-2(E)-enoyl-CoA isomerase (10:1(3E)), encoded by FAO1.
- Cervonyl coenzyme A + FAD -> FADH2 + (2E,4Z,7Z,10Z,13Z,16Z,19Z)-docosaheptaenoyl-CoA in the peroxisome. Acyl-CoA oxidase (22:6(4Z,7Z,10Z,13Z,16Z,19Z)), encoded by AOX1.
- H+ + NADPH + (2E,4Z,7Z,10Z,13Z,16Z,19Z)-docosaheptaenoyl-CoA -> NADP+ + (3E,7Z,10Z,13Z,16Z,19Z)-docosahexaenoyl-CoA in the peroxisome. 2,4-dienoyl-CoA reductase (NADPH) (22:7(2E,4Z,7Z,10Z,13Z,16Z,19Z)), encoded by DER1.
- (3E,7Z,10Z,13Z,16Z,19Z)-docosahexaenoyl-CoA -> (2E,7Z,10Z,13Z,16Z,19Z)-docosahexaenoyl-CoA in the peroxisome. Delta-3(Z)-Delta-2(E)-enoyl-CoA isomerase (22:6(3E,7Z,10Z,13Z,16Z,19Z)), encoded by FAO1.
- H2O + (2E,7Z,10Z,13Z,16Z,19Z)-docosahexaenoyl-CoA -> 3-hydroxy-(7Z,10Z,13Z,16Z,19Z)-docosapentaenoyl-CoA in the peroxisome. Enoyl-CoA hydratase (22:6(2E,7Z,10Z,13Z,16Z,19Z)), encoded by FAO1.
- NAD+ + 3-hydroxy-(7Z,10Z,13Z,16Z,19Z)-docosapentaenoyl-CoA -> H+ + NADH + 3-oxo-(7Z,10Z,13Z,16Z,19Z)-docosapentaenoyl-CoA in the peroxisome. 3-hydroxacyl-CoA dehydrogenase (22:5 3-hydroxy-(7Z,10Z,13Z,16Z,19Z)), encoded by FAO1.
- CoA + 3-oxo-(7Z,10Z,13Z,16Z,19Z)-docosapentaenoyl-CoA -> Acetyl-CoA + Timnodonyl coenzyme A in the peroxisome. Beta-ketoacyl CoA thiolase (22:5 3-oxo-(7Z,10Z,13Z,16Z,19Z)), encoded by KCT1.
- Timnodonyl coenzyme A + FAD -> FADH2 + (2E,5Z,8Z,11Z,14Z,17Z)-eicosahexaenoyl-CoA in the peroxisome. Acyl-CoA oxidase (20:5(5Z,8Z,11Z,14Z,17Z)), encoded by AOX1.
- H2O + (2E,5Z,8Z,11Z,14Z,17Z)-eicosahexaenoyl-CoA -> 3-hydroxy-(5Z,8Z,11Z,14Z,17Z)-eicosapentaenoyl-CoA in the peroxisome. Enoyl-CoA hydratase (20:6(2E,5Z,8Z,11Z,14Z,17Z)), encoded by FAO1.
- NAD+ + 3-hydroxy-(5Z,8Z,11Z,14Z,17Z)-eicosapentaenoyl-CoA -> H+ + NADH + 3-oxo-(5Z,8Z,11Z,14Z,17Z)-eicosapentaenoyl-CoA in the peroxisome. 3-hydroxacyl-CoA dehydrogenase (20:5 3-hydroxy-(5Z,8Z,11Z,14Z,17Z)), encoded by FAO1.
- CoA + 3-oxo-(5Z,8Z,11Z,14Z,17Z)-eicosapentaenoyl-CoA -> Acetyl-CoA + (3Z,6Z,9Z,12Z,15Z)-octadecapentaenoyl-CoA in the peroxisome. Beta-ketoacyl CoA thiolase (20:5 3-oxo-(5Z,8Z,11Z,14Z,17Z)), encoded by KCT1.
- (3Z,6Z,9Z,12Z,15Z)-octadecapentaenoyl-CoA -> (2E,6Z,9Z,12Z,15Z)-octadecapentaenoyl-CoA in the peroxisome. Delta-3(Z)-Delta-2(E)-enoyl-CoA isomerase (18:5(3Z,6Z,9Z,12Z,15Z)), encoded by FAO1.
- H2O + (2E,6Z,9Z,12Z,15Z)-octadecapentaenoyl-CoA -> 3-hydroxy-(6Z,9Z,12Z,15Z)-octadecatetraenoyl-CoA in the peroxisome. Enoyl-CoA hydratase (18:5(2E,6Z,9Z,12Z,15Z)), encoded by FAO1.
- NAD+ + 3-hydroxy-(6Z,9Z,12Z,15Z)-octadecatetraenoyl-CoA -> H+ + NADH + 3-oxo-(6Z,9Z,12Z,15Z)-octadecatetraenoyl-CoA in the peroxisome. 3-hydroxacyl-CoA dehydrogenase (18:4 3-hydroxy-(6Z,9Z,12Z,15Z)), encoded by FAO1.
- CoA + 3-oxo-(6Z,9Z,12Z,15Z)-octadecatetraenoyl-CoA -> Acetyl-CoA + (4Z,7Z,10Z,13Z)-hexadecatetraenoyl-CoA in the peroxisome. Beta-ketoacyl CoA thiolase (18:4 3-oxo-(6Z,9Z,12Z,15Z)), encoded by KCT1.
- FAD + (4Z,7Z,10Z,13Z)-hexadecatetraenoyl-CoA -> FADH2 + (2E,4Z,7Z,10Z,13Z)-hexadecapentaenoyl-CoA in the peroxisome. Acyl-CoA oxidase (16:4(4Z,7Z,10Z,13Z)), encoded by AOX1.
- H+ + NADPH + (2E,4Z,7Z,10Z,13Z)-hexadecapentaenoyl-CoA -> NADP+ + (3E,7Z,10Z,13Z)-hexadecatetraenoyl-CoA in the peroxisome. 2,4-dienoyl-CoA reductase (NADPH) (16:5(2E,4Z,7Z,10Z,13Z)), encoded by DER1.
- (3E,7Z,10Z,13Z)-hexadecatetraenoyl-CoA -> (2E,7Z,10Z,13Z)-hexadecatetraenoyl-CoA in the peroxisome. Delta-3(Z)-Delta-2(E)-enoyl-CoA isomerase (16:4(3E,7Z,10Z,13Z)), encoded by FAO1.
- H2O + (2E,7Z,10Z,13Z)-hexadecatetraenoyl-CoA -> 3-hydroxy-(7Z,10Z,13Z)-hexadecatrienoyl-CoA in the peroxisome. Enoyl-CoA hydratase (16:4(2E,7Z,10Z,13Z)), encoded by FAO1.
- NAD+ + 3-hydroxy-(7Z,10Z,13Z)-hexadecatrienoyl-CoA -> H+ + NADH + 3-oxo-(7Z,10Z,13Z)-hexadecatrienoyl-CoA in the peroxisome. 3-hydroxacyl-CoA dehydrogenase (16:3 3-hydroxy-(7Z,10Z,13Z)), encoded by FAO1.
- CoA + 3-oxo-(7Z,10Z,13Z)-hexadecatrienoyl-CoA -> Acetyl-CoA + (5Z,8Z,11Z)-tetradecatrienoyl-CoA in the peroxisome. Beta-ketoacyl CoA thiolase (16:3 3-oxo-(7Z,10Z,13Z)), encoded by KCT1.
- FAD + (5Z,8Z,11Z)-tetradecatrienoyl-CoA -> FADH2 + (2E,5Z,8Z,11Z)-tetradecatetraenoyl-CoA in the peroxisome. Acyl-CoA oxidase (14:3(5Z,8Z,11Z)), encoded by AOX1.
- H2O + (2E,5Z,8Z,11Z)-tetradecatetraenoyl-CoA -> 3-hydroxy-(5Z,8Z,11Z)-tetradecatrienoyl-CoA in the peroxisome. Enoyl-CoA hydratase (14:4(2E,5Z,8Z,11Z)), encoded by FAO1.
- NAD+ + 3-hydroxy-(5Z,8Z,11Z)-tetradecatrienoyl-CoA -> H+ + NADH + 3-oxo-(5Z,8Z,11Z)-tetradecatrienoyl-CoA in the peroxisome. 3-hydroxacyl-CoA dehydrogenase (14:3 3-hydroxy-(5Z,8Z,11Z)), encoded by FAO1.
- CoA + 3-oxo-(5Z,8Z,11Z)-tetradecatrienoyl-CoA -> Acetyl-CoA + (3Z,6Z,9Z)-dodecatrienoyl-CoA in the peroxisome. Beta-ketoacyl CoA thiolase (14:3 3-oxo-(5Z,8Z,11Z)), encoded by KCT1.
- (3Z,6Z,9Z)-dodecatrienoyl-CoA -> (2E,6Z,9Z)-dodecatrienoyl-CoA in the peroxisome. Delta-3(Z)-Delta-2(E)-enoyl-CoA isomerase (12:3(3Z,6Z,9Z)), encoded by FAO1.
- H2O + (2E,6Z,9Z)-dodecatrienoyl-CoA -> 3-hydroxy-(6Z,9Z)-dodecadienoyl-CoA in the peroxisome. Enoyl-CoA hydratase (12:3(2E,6Z,9Z)), encoded by FAO1.
- NAD+ + 3-hydroxy-(6Z,9Z)-dodecadienoyl-CoA -> H+ + NADH + 3-oxo-(6Z,9Z)-dodecadienoyl-CoA in the peroxisome. 3-hydroxacyl-CoA dehydrogenase (12:2 3-hydroxy-(6Z,9Z)), encoded by FAO1.
- CoA + 3-oxo-(6Z,9Z)-dodecadienoyl-CoA -> Acetyl-CoA + (4Z,7Z)-decadienoyl-CoA in the peroxisome. Beta-ketoacyl CoA thiolase (12:2 3-oxo-(6Z,9Z)), encoded by KCT1.
- FAD + (4Z,7Z)-decadienoyl-CoA -> FADH2 + (2E,4Z,7Z)-decatrienoyl-CoA in the peroxisome. Acyl-CoA oxidase (10:2(4Z,7Z)), encoded by AOX1.
- H+ + NADPH + (2E,4Z,7Z)-decatrienoyl-CoA -> NADP+ + (3E,7Z)-decadienoyl-CoA in the peroxisome. 2,4-dienoyl-CoA reductase (NADPH) (10:3(2E,4Z,7Z)), encoded by DER1.
- (3E,7Z)-decadienoyl-CoA -> (2E,7Z)-decadienoyl-CoA in the peroxisome. Delta-3(Z)-Delta-2(E)-enoyl-CoA isomerase (10:2(3E,7Z)), encoded by FAO1.
- H2O + (2E,7Z)-decadienoyl-CoA -> 3-hydroxy-(7Z)-decenoyl-CoA in the peroxisome. Enoyl-CoA hydratase (10:2(2E,7Z)), encoded by FAO1.
- NAD+ + 3-hydroxy-(7Z)-decenoyl-CoA -> H+ + NADH + 3-oxo-(7Z)-decenoyl-CoA in the peroxisome. 3-hydroxacyl-CoA dehydrogenase (10:1 3-hydroxy-(7Z)), encoded by FAO1.
- CoA + 3-oxo-(7Z)-decenoyl-CoA -> Acetyl-CoA + (5Z)-octenoyl-CoA in the peroxisome. Beta-ketoacyl CoA thiolase (10:1 3-oxo-(7Z)), encoded by KCT1.
- FADH2 + O2 -> FAD + Hydrogen peroxide in the peroxisome. Peroxide from FADH2 (sponaneous), no gene assigned.
- Octadecenoyl-CoA (n-C18:1CoA) + L-Carnitine <-> CoA + Octadecenoyl carnitine in the cytosol. Carnitine octadecenoyl transferase, encoded by PHATRDRAFT_859.
- Palmitoyl-CoA (n-C16:0CoA) + L-Carnitine <-> CoA + L-Palmitoylcarnitine in the cytosol. Carnitine O-palmitoyltransferase (EC 2.3.1.21), encoded by PHATRDRAFT_859.
- Octadecanoyl-coa + L-Carnitine <-> CoA + Stearoylcarnitine in the cytosol. Carnitine acyltransferase (C18:0), encoded by PHATRDRAFT_859.
- Linoleic coenzyme A + L-Carnitine <-> CoA + Linoleyl carnitine in the cytosol. Carnitine O-palmitoyltransferase, encoded by PHATRDRAFT_859.
- Gamma-linolenoyl-CoA + L-Carnitine <-> CoA + Gamma-linolenyl carnitine in the cytosol. Carnitine O-palmitoyltransferase, encoded by PHATRDRAFT_859.
- Alpha-Linolenoyl-CoA + L-Carnitine <-> CoA + Alpha-linolenyl carnitine in the cytosol. Carnitine O-palmitoyltransferase, encoded by PHATRDRAFT_859.
- Tetradecanoyl-CoA (n-C14:0CoA) + L-Carnitine <-> CoA + Tetradecanoyl carnitine in the cytosol. Carnitine O-palmitoyltransferase, encoded by PHATRDRAFT_859.
- Hexadecenoyl-CoA (n-C16:1CoA) + L-Carnitine <-> CoA + Hexadecenoyl carnitine in the cytosol. Carnitine O-palmitoyltransferase, encoded by PHATRDRAFT_859.
- (9Z,12Z)-hexadecadienyl-CoA + L-Carnitine <-> CoA + (9Z,12Z)-hexadecadienoyl-l-carnitine in the cytosol. Carnitine acyltransferase (C16:2(9Z,12Z)), encoded by PHATRDRAFT_859.
- (6Z,9Z,12Z)-hexadecatrienoyl-CoA (C16:3) + L-Carnitine <-> CoA + (6Z,9Z,12Z)-hexadecatrienoyl-l-carnitine in the cytosol. Carnitine acyltransferase (C16:3(6Z,9Z,12Z)), encoded by PHATRDRAFT_859.
- (6Z,9Z,12Z,15Z)-hexadecatetraenoyl-CoA (C16:4) + L-Carnitine <-> CoA + (6Z,9Z,12Z,15Z)-hexadecatetrenoyl-l-carnitine in the cytosol. Carnitine acyltransferase (C16:4(6Z,9Z,12Z,15Z)), encoded by PHATRDRAFT_859.
- CoA + O Acetylcarnitine <-> Acetyl-CoA + L-Carnitine in the mitochondrion. Carnitine O aceyltransferase  mitochondrial (EC 2.3.1.7), encoded by CAT2.
- 2 Acetyl-CoA <-> CoA + Acetoacetyl-CoA in the mitochondrion. Acetyl CoA C acetyltransferase  mitochondrial (EC 2.3.1.9), encoded by PHATRDRAFT_23913.
- CoA + L-octanoylcarnitine <-> L-Carnitine + Octanoyl-CoA (n-C8:0CoA) in the mitochondrion. Carnitine acyltransferase II (Octanoyl-CoA forming), encoded by CAT2.
- CoA + (5Z)-octenoyl-l-carnitine <-> L-Carnitine + (5Z)-octenoyl-CoA in the mitochondrion. Carnitine acyltransferase II (5Z-octenoyl-CoA forming), encoded by CAT2.
- CoA + Octadecenoyl carnitine <-> L-Carnitine + Octadecenoyl-CoA (n-C18:1CoA) in the mitochondrion. Carnitine octadecenoyl transferase, encoded by CAT2.
- CoA + L-Palmitoylcarnitine <-> L-Carnitine + Palmitoyl-CoA (n-C16:0CoA) in the mitochondrion. C160 transport into the mitochondria (EC 2.3.1.21), encoded by CAT2.
- CoA + Stearoylcarnitine <-> L-Carnitine + Octadecanoyl-coa in the mitochondrion. Carnitine acyltransferase II (octadecanoyl-CoA forming), encoded by CAT2.
- CoA + Linoleyl carnitine <-> L-Carnitine + Linoleic coenzyme A in the mitochondrion. Carnitine transferase, encoded by CAT2.
- CoA + Gamma-linolenyl carnitine <-> L-Carnitine + Gamma-linolenoyl-CoA in the mitochondrion. Carnitine transferase, encoded by CAT2.
- CoA + Alpha-linolenyl carnitine <-> L-Carnitine + Alpha-Linolenoyl-CoA in the mitochondrion. Carnitine transferase, encoded by CAT2.
- CoA + Tetradecanoyl carnitine <-> L-Carnitine + Tetradecanoyl-CoA (n-C14:0CoA) in the mitochondrion. Carnitine transferase, encoded by CAT2.
- CoA + Hexadecenoyl carnitine <-> L-Carnitine + Hexadecenoyl-CoA (n-C16:1CoA) in the mitochondrion. C161 transport into the mitochondria, encoded by CAT2.
- CoA + (9Z,12Z)-hexadecadienoyl-l-carnitine <-> L-Carnitine + (9Z,12Z)-hexadecadienyl-CoA in the mitochondrion. Carnitine acyltransferase II ((9Z,12Z)-hexadecadienoyl-CoA forming), encoded by CAT2.
- CoA + (6Z,9Z,12Z)-hexadecatrienoyl-l-carnitine <-> L-Carnitine + (6Z,9Z,12Z)-hexadecatrienoyl-CoA (C16:3) in the mitochondrion. Carnitine acyltransferase II ((6Z,9Z,12Z)-hexadecatrienoyl-CoA forming), encoded by CAT2.
- CoA + (6Z,9Z,12Z,15Z)-hexadecatetrenoyl-l-carnitine <-> L-Carnitine + (6Z,9Z,12Z,15Z)-hexadecatetraenoyl-CoA (C16:4) in the mitochondrion. Carnitine acyltransferase II ((6Z,9Z,12Z,15Z)-hexadecatetrenoyl-CoA forming), encoded by CAT2.
- CoA + Heptanoyl-l-carnitine <-> L-Carnitine + Heptanoyl-COA in the mitochondrion. Carnitine acyltransferase II (C7:0)-CoA forming), encoded by CAT2.
- CoA + (2E)-hexadecenoyl-l-carnitine <-> L-Carnitine + Trans-Hexadec-2-enoyl-CoA in the mitochondrion. Carnitine acyltransferase II (C16:1(2E))-CoA forming), encoded by CAT2.
- 2 H2O + 2 CoA + 2 NAD+ + 2 FAD + Heptanoyl-COA -> 2 H+ + 2 NADH + 2 Acetyl-CoA + 2 FADH2 + Propanoyl-CoA in the mitochondrion. Beta oxidation (odd chain) C(7:0), encoded by PHATRDRAFT_25932 and (PHATRDRAFT_55192 or PHATRDRAFT_11811) and (HAD2 or HAD1) and PHATRDRAFT_45947.
- FAD + Butanoyl-CoA -> FADH2 + Crotonoyl-CoA in the mitochondrion. Acyl-CoA dehydrogenase (butanoyl-CoA), mitochondrial (EC 1.3.3.6, 1.3.8.1, 1.3.8.7), encoded by PHATRDRAFT_20310.
- H2O + Crotonoyl-CoA -> (S)-3-Hydroxybutanoyl-CoA in the mitochondrion. 3-Hydroxybutanoyl-CoA hydro-lyase, mitochondria (EC 4.2.1.150, 4.2.1.17, 4.2.1.55), encoded by PHATRDRAFT_35240 or PHATRDRAFT_55192.
- NAD+ + (S)-3-Hydroxybutanoyl-CoA -> H+ + NADH + Acetoacetyl-CoA in the mitochondrion. 3-Hydroxybutanoyl-CoA:NAD+ oxidoreductase, mitochondria (EC 1.1.1.35), encoded by HAD2 or HAD1.
- Acetyl-CoA + L-Carnitine <-> CoA + O Acetylcarnitine in the cytosol. Carnitine O acetyltransferase (EC 2.3.1.7), encoded by PHATRDRAFT_859.

Subsystem: Fatty acid degradation, mitochondria